Cardiolipin Biosynthesis CL(18:4(6Z,9Z,12Z,15Z)/22:5(4Z,7Z,10Z,13Z,16Z)/16:0/18:0) (SMP0220457)

Organism: Homo sapiens
Category: Metabolite Pathway / Metabolic

Description:
Cardiolipin (CL) is an important component of the inner mitochondrial membrane where it constitutes about 20% of the total lipid composition. It is essential for the optimal function of numerous enzymes that are involved in mitochondrial energy metabolism (Wikipedia). Cardiolipin biosynthesis occurs mainly in the mitochondria, but there also exists an alternative synthesis route for CDP-diacylglycerol that takes place in the endoplasmic reticulum. This second route may supplement this pathway. All membrane-localized enzymes are coloured dark green in the image. First, dihydroxyacetone phosphate (or glycerone phosphate) from glycolysis is used by the cytosolic enzyme glycerol-3-phosphate dehydrogenase [NAD(+)] to synthesize sn-glycerol 3-phosphate. Second, the mitochondrial outer membrane enzyme glycerol-3-phosphate acyltransferase esterifies an acyl-group to the sn-1 position of sn-glycerol 3-phosphate to form 1-acyl-sn-glycerol 3-phosphate (lysophosphatidic acid or LPA). Third, the enzyme 1-acyl-sn-glycerol-3-phosphate acyltransferase converts LPA into phosphatidic acid (PA or 1,2-diacyl-sn-glycerol 3-phosphate) by esterifying an acyl-group to the sn-2 position of the glycerol backbone. PA is then transferred to the inner mitochondrial membrane to continue cardiolipin synthesis. Fourth, magnesium-dependent phosphatidate cytidylyltransferase catalyzes the conversion of PA into CDP-diacylglycerol. Fifth, CDP-diacylglycerol--glycerol-3-phosphate 3-phosphatidyltransferase synthesizes phosphatidylglycerophosphate (PGP). Sixth, phosphatidylglycerophosphatase and protein-tyrosine phosphatase dephosphorylates PGP to form phosphatidylglycerol (PG). Last, cardiolipin synthase catalyzes the synthesis of cardiolipin by transferring a phosphatidyl group from a second CDP-diacylglycerol to PG. It requires a divalent metal cation cofactor.

Reactions among these elements:
1. Dihydroxyacetone phosphate + NADH => Glycerol 3-phosphate + NAD; catalyst: Glycerol-3-phosphate dehydrogenase [NAD(+)], cytoplasmic (GPD1)
2. Stearidonoyl-CoA + Glycerol 3-phosphate => Coenzyme A + LysoPA(18:4(6Z,9Z,12Z,15Z)/0:0); catalyst: Glycerol-3-phosphate acyltransferase (GPAM)
3. LysoPA(18:4(6Z,9Z,12Z,15Z)/0:0) + Osbondoyl-CoA => Coenzyme A + PA(18:4(6Z,9Z,12Z,15Z)/22:5(4Z,7Z,10Z,13Z,16Z)); catalyst: 1-Acyl-sn-glycerol-3-phosphate acyltransferase epsilon

Proteins:
Glycerol-3-phosphate dehydrogenase [NAD(+)], cytoplasmic (GPD1, P21695); 1-Acyl-sn-glycerol-3-phosphate acyltransferase epsilon (AGPAT5, Q9NUQ2); Phosphatidate cytidylyltransferase 2 (CDS2, O95674); CDP-diacylglycerol--glycerol-3-phosphate 3-phosphatidyltransferase, mitochondrial (PGS1, Q32NB8); Phosphatidylglycerophosphatase and protein-tyrosine phosphatase 1 (PTPMT1, Q8WUK0); Cardiolipin synthase (CRLS1, Q9UJA2); Glycerol-3-phosphate acyltransferase

Genes in the diagram:
GPAM

Metabolites:
CDP-DG(16:0/18:0); Coenzyme A; Cytidine monophosphate; Cytidine triphosphate; Dihydroxyacetone phosphate; Glycerol 3-phosphate; Hydrogen Ion; LysoPA(18:4(6Z,9Z,12Z,15Z)/0:0); NAD; NADH; Osbondoyl-CoA; PA(18:4(6Z,9Z,12Z,15Z)/22:5(4Z,7Z,10Z,13Z,16Z)); PG(16:0/16:0); Phosphate; Pyrophosphate; Stearidonoyl-CoA; Water

References:
PMID 16678169, PMID 21173190, PMID 22409430, PMID 16460752, PMID 24549054, PMID 7772607, PMID 14702039, PMID 17974005